Butanoate metabolism - Bordetella bronchiseptica RB50
KEGG pathway bbr00650
Organism: Bordetella bronchiseptica RB50 (Prokaryotes > Bacteria > Betaproteobacteria > Bordetella)
Genes are placed on KEGG's reference pathway by orthology. The organism may not use every step.
Class: Metabolism > Carbohydrate metabolism

GABA (gamma-Aminobutyrate) shunt (module M00027, complete in this genome):
Step 1: L-Glutamate => 4-Aminobutanoate. L-Glutamate <=> 4-Aminobutanoate + CO2 (R00261, EC 4.1.1.15). Catalysed by glutamate decarboxylase: BB2658.
Step 2: 4-Aminobutanoate <=> Succinate semialdehyde. 4-Aminobutanoate + 2-Oxoglutarate <=> Succinate semialdehyde + L-Glutamate (R01648, EC 2.6.1.19). Catalysed by 4-aminobutyrate aminotransferase: goaG (BB1807); 4-aminobutyrate aminotransferase / (S)-3-amino-2-methylpropionate transaminase / 5-aminovalerate transaminase: BB1880. Alternatively: 4-Aminobutanoate + Pyruvate <=> Succinate semialdehyde + L-Alanine (R10178, EC 2.6.1.96). Catalysed by 4-aminobutyrate---pyruvate transaminase: BB1873.
Step 3: Succinate semialdehyde => Succinate. Succinate semialdehyde + NAD+ + H2O <=> Succinate + NADH + H+ (R00713, EC 1.2.1.16). Catalysed by succinate-semialdehyde dehydrogenase / glutarate-semialdehyde dehydrogenase: BB0040, gabD (BB0322), gabD (BB1806), gabG (BB2351), gabD (BB3561), BB4319. Alternatively: Succinate semialdehyde + NADP+ + H2O <=> Succinate + NADPH + H+ (R00714, EC 1.2.1.16, 1.2.1.79). Catalysed by succinate-semialdehyde dehydrogenase / glutarate-semialdehyde dehydrogenase: BB0040, gabD, gabG, BB4319.

Ketone body biosynthesis, acetyl-CoA => acetoacetate/3-hydroxybutyrate/acetone (module M00088, partly present):
Step 1: Acetyl-CoA <=> Acetoacetyl-CoA. 2 Acetyl-CoA <=> CoA + Acetoacetyl-CoA (R00238, EC 2.3.1.9). Catalysed by acetyl-CoA C-acetyltransferase: BB0546, BB0578, BB0614, BB1795, BB3140, BB3364, BB3547, BB4250, BB4947.
Step 2: Acetoacetyl-CoA + Acetyl-CoA => (S)-3-Hydroxy-3-methylglutaryl-CoA. Reaction R01978. No gene is listed for this step.
Step 3: (S)-3-Hydroxy-3-methylglutaryl-CoA => Acetoacetate + Acetyl-CoA. (S)-3-Hydroxy-3-methylglutaryl-CoA <=> Acetyl-CoA + Acetoacetate (R01360, EC 4.1.3.4). Catalysed by hydroxymethylglutaryl-CoA lyase: hmgcL (BB0243), BB0632, hmgL (BB0714), hmgL (BB3124).
Step 4: Acetoacetate <=> (R)-3-Hydroxybutanoate. (R)-3-Hydroxybutanoate + NAD+ <=> Acetoacetate + NADH + H+ (R01361, EC 1.1.1.30). Catalysed by 3-hydroxybutyrate dehydrogenase: BB3891, BB4073.
Step 5: From the product of step 3: Acetoacetate => Acetone. Reaction R01366. No gene is listed for this step.

Further reactions:
Acetoacetate <=> Acetoacetyl-CoA. Succinyl-CoA + Acetoacetate <=> Succinate + Acetoacetyl-CoA (R00410, EC 2.8.3.5). Catalysed by 3-oxoacid CoA-transferase subunit A: scoA (BB0362), BB3717; 3-oxoacid CoA-transferase subunit B: scoB (BB0361), BB3716.
Succinate <=> Fumarate. Quinone + Succinate <=> Hydroquinone + Fumarate (R02164, EC 1.3.5.1). Catalysed by succinate dehydrogenase flavoprotein subunit: sdhA (BB3680); succinate dehydrogenase iron-sulfur subunit: sdhB (BB3679); succinate dehydrogenase cytochrome b subunit: sdhC (BB3682); succinate dehydrogenase membrane anchor subunit: sdhD (BB3681).
(R)-Malate <=> Pyruvate. (R)-Malate + NAD+ <=> Pyruvate + CO2 + NADH + H+ (R00215, EC 1.1.1.83). Catalysed by tartrate dehydrogenase/decarboxylase / D-malate dehydrogenase: BB1886, BB4539.
Pyruvate => (S)-2-Acetolactate. (S)-2-Acetolactate + CO2 <=> 2 Pyruvate (R00226, EC 2.2.1.6). Catalysed by acetolactate synthase I/II/III large subunit: BB0337, ilvB (BB0349), BB0743, BB0923, BB1215, BB1424, ilvG (BB1427), ilvG (BB2649), ilvB (BB3134), BB3822, ilvI (BB3887), BB4967; acetolactate synthase I/III small subunit: ilvH (BB3886).
Crotonoyl-CoA <=> (S)-3-Hydroxybutanoyl-CoA. (S)-3-Hydroxybutanoyl-CoA <=> Crotonoyl-CoA + H2O (R03026, EC 4.2.1.150, 4.2.1.17). Catalysed by enoyl-CoA hydratase: BB4614; short-chain-enoyl-CoA hydratase: BB0664, BB1501, BB4306, BB4704, BB4755, BB4798; 3-hydroxyacyl-CoA dehydrogenase / enoyl-CoA hydratase / 3-hydroxybutyryl-CoA epimerase: BB1794.
(S)-3-Hydroxybutanoyl-CoA <=> Acetoacetyl-CoA. (S)-3-Hydroxybutanoyl-CoA + NAD+ <=> Acetoacetyl-CoA + NADH + H+ (R01975, EC 1.1.1.35). Catalysed by 3-hydroxyacyl-CoA dehydrogenase / enoyl-CoA hydratase / 3-hydroxybutyryl-CoA epimerase: BB1794; 3-hydroxyacyl-CoA dehydrogenase: BB1792, BB4805.
(S)-3-Hydroxybutanoyl-CoA <=> Acetoacetyl-CoA. (S)-3-Hydroxybutanoyl-CoA + NADP+ <=> Acetoacetyl-CoA + NADPH + H+ (R01976, EC 1.1.1.157). Catalysed by 3-hydroxybutyryl-CoA dehydrogenase: BB0418, BB1500, BB2438, paaH (BB4583).
(S)-3-Hydroxybutanoyl-CoA <=> (R)-3-Hydroxybutanoyl-CoA (R03276, EC 5.1.2.3). Catalysed by 3-hydroxyacyl-CoA dehydrogenase / enoyl-CoA hydratase / 3-hydroxybutyryl-CoA epimerase: BB1794.
(R)-3-Hydroxybutanoyl-CoA <=> Acetoacetyl-CoA. (R)-3-Hydroxybutanoyl-CoA + NADP+ <=> Acetoacetyl-CoA + NADPH + H+ (R01977, EC 1.1.1.36). Catalysed by acetoacetyl-CoA reductase: phbB (BB3595).
(R)-3-Hydroxybutanoyl-CoA <=> Crotonoyl-CoA. (R)-3-Hydroxybutanoyl-CoA <=> Crotonoyl-CoA + H2O (R03027, EC 4.2.1.55). Catalysed by 3-hydroxybutyryl-CoA dehydratase: BB1152.
(R)-3-Hydroxybutanoyl-CoA <=> Poly-beta-hydroxybutyrate. n (R)-3-Hydroxybutanoyl-CoA <=> Poly-beta-hydroxybutyrate + n CoA (R04254, EC 2.3.1.304). Catalysed by poly[(R)-3-hydroxyalkanoate] polymerase subunit PhaC: phbC (BB3596).
Poly-beta-hydroxybutyrate <=> (R)-3-((R)-3-Hydroxybutanoyloxy)butanoate. Poly-beta-hydroxybutyrate + H2O <=> Poly[(R)-3-hydroxybutanoate]x + (R)-3-((R)-3-Hydroxybutanoyloxy)butanoate (R05118, EC 3.1.1.75). Catalysed by poly(3-hydroxybutyrate) depolymerase: BB3783.
4-Hydroxybutanoic acid <=> Succinate semialdehyde. 4-Hydroxybutanoic acid + NAD+ <=> Succinate semialdehyde + NADH + H+ (R01644, EC 1.1.1.61). Catalysed by 4-hydroxybutyrate dehydrogenase: gbd (BB1480); 4-hydroxybutyrate dehydrogenase / sulfolactaldehyde 3-reductase: BB4070.
Maleic acid <=> Fumarate (R01087, EC 5.2.1.1). Catalysed by maleate isomerase: maiA (BB0272), BB0579, BB0965, BB1531, maiA (BB1779).
Succinyl-CoA <=> Succinate. Succinyl-CoA + Acetate <=> Acetyl-CoA + Succinate (R10343, EC 2.8.3.18). Catalysed by succinyl-CoA:acetate CoA-transferase: BB1861.

Modules complete in this genome:
GABA (gamma-Aminobutyrate) shunt (M00027)
